# De Novo Triacylglycerol Biosynthesis TG(20:0/15:0/i-19:0) (SMP0033686, PW034588)

Organism: Homo sapiens
Category: Metabolic

## Description
A triglyceride (TG, triacylglycerol, TAG, or triacylglyceride) is an ester derived from glycerol and three fatty acids. Triglycerides are the main constituents of body fat in humans and other animals, as well as vegetable fat. They are also present in the blood to enable the bidirectional transference of adipose fat and blood glucose from the liver, and are a major component of human skin oils. (Wikipedia) De novo biosynthesis of triglycerides is also known as the phosphatidic acid pathway, and it is mainly associated with the liver and adipose tissue. All membrane-localized enzymes are coloured dark green in the image. First, dihydroxyacetone phosphate (or glycerone phosphate) from glycolysis is used by the cytosolic enzyme glycerol-3-phosphate dehydrogenase [NAD(+)] to synthesize sn-glycerol 3-phosphate. Second, the mitochondrial outer membrane enzyme glycerol-3-phosphate acyltransferase esterifies an acyl-group to the sn-1 position of sn-glycerol 3-phosphate to form 1-acyl-sn-glycerol 3-phosphate (lysophosphatidic acid or LPA). The next three steps are localized to the endoplasmic reticulum membrane. The enzyme 1-acyl-sn-glycerol-3-phosphate acyltransferase converts LPA into phosphatidic acid (1,2-diacyl-sn-glycerol 3-phosphate) by esterifying an acyl-group to the sn-2 position of the glycerol backbone. Next, magnesium-dependent phosphatidate phosphatase catalyzes the conversion of phosphatidic acid into diacylglycerol. Last, the enzyme diacylglycerol O-acyltransferase synthesizes triacylglycerol from diacylglycerol and a fatty acyl-CoA.

## Reactions and transport
1. NADH + Dihydroxyacetone phosphate + Hydrogen Ion => NAD + Glycerol 3-phosphate; catalyst: Glycerol-3-phosphate dehydrogenase [NAD(+)], cytoplasmic (GPD1)
2. Eicosanoyl-CoA + Glycerol 3-phosphate => Coenzyme A + LPA(20:0/0:0); catalyst: Glycerol-3-phosphate acyltransferase 1, mitochondrial (GPAM)
3. LPA(20:0/0:0) + Pentadecanoyl-CoA => Coenzyme A + PA(20:0/15:0); catalyst: 1-acyl-sn-glycerol-3-phosphate acyltransferase alpha (AGPAT1)
4. Water + PA(20:0/15:0) => DG(20:0/15:0/0:0) + Phosphate; catalyst: Phosphatidate phosphatase LPIN1 (LPIN1)
5. Isononadecanoyl-CoA + DG(20:0/15:0/0:0) => Coenzyme A + TG(20:0/15:0/i-19:0); catalyst: Diacylglycerol O-acyltransferase 1 (DGAT1)

## Linked pathways
Glycolysis via Dihydroxyacetone phosphate

## Proteins
Glycerol-3-phosphate acyltransferase 1, mitochondrial (GPAM, Q9HCL2); Glycerol-3-phosphate dehydrogenase [NAD(+)], cytoplasmic (GPD1, P21695); 1-acyl-sn-glycerol-3-phosphate acyltransferase alpha (AGPAT1, Q99943); Diacylglycerol O-acyltransferase 1 (DGAT1, O75907); Phosphatidate phosphatase LPIN1 (LPIN1, Q14693)

## Metabolites
Coenzyme A; DG(20:0/15:0/0:0); Dihydroxyacetone phosphate; Eicosanoyl-CoA; Glycerol 3-phosphate; Hydrogen Ion; Isononadecanoyl-CoA; LPA(20:0/0:0); NAD; NADH; PA(20:0/15:0); Pentadecanoyl-CoA; Phosphate; TG(20:0/15:0/i-19:0); Water

## References
PMID 18238778, PMID 21873652, PMID 16214399, PMID 8944226, PMID 24549054, PMID 7772607, PMID 14702039, PMID 17974005